One subsystem of Bifidobacterium_34 (cgj-tang/MAMBO_MCMC_run), a genome-scale metabolic model of an organism or community that the file does not name: 7 reactions and 8 genes.
The model file names no subsystems; reactions are grouped by the subsystem or pathway that their identifiers have in BiGG, VMH, KEGG or MetaCyc, so a group may be only a fragment of its pathway.

1. ATP:nicotinamide-nucleotide adenylyltransferase, EC 2.7.7.1, 2.7.7.18
   ATP + Nicotinate ribonucleotide <-> PPi + Deamido-NAD  (cytosol_0)
   Genes: kb|g.1296.peg.764

2. Deamino-NAD+:ammonia ligase (AMP-forming), EC 6.3.1.5, 6.3.5.1
   ATP + NH3 + Deamido-NAD -> NAD + PPi + AMP  (cytosol_0)
   Genes: kb|g.1296.peg.451

3. Deamido-NAD+:L-glutamine amido-ligase (AMP-forming), EC 6.3.5.1
   H2O + ATP + L-Glutamine + Deamido-NAD -> NAD + PPi + AMP + L-Glutamate  (cytosol_0)
   Genes: kb|g.1296.peg.451

4. Nicotinamide amidohydrolase, EC 3.5.1.19, 3.5.1.4
   H2O + Nicotinamide -> NH3 + Niacin  (cytosol_0)
   Genes: kb|g.1296.peg.692

5. Nicotinate D-ribonucleotide:pyrophosphate phosphoribosyltransferase, EC 2.4.2.11
   PPi + Nicotinate ribonucleotide <-> H+ + PRPP + Niacin  (cytosol_0)
   Genes: kb|g.1296.peg.1311

6. NADPH:NAD+ oxidoreductase (B-specific), EC 1.6.1.1, 1.6.1.2, 1.6.1.3
   NAD + NADPH <-> NADH + NADP  (cytosol_0)
   Genes: ((kb|g.1296.peg.2113) or (kb|g.1296.peg.2047)) or (kb|g.1296.peg.2082)

7. ATP:NAD+ 2'-phosphotransferase, EC 2.7.1.23
   ATP + NAD <-> NADP + ADP  (cytosol_0)
   Genes: kb|g.1296.peg.476

Subsystem: Nicotinate and nicotinamide metabolism